Butirosin and neomycin biosynthesis in Chlorobium phaeobacteroides (strain DSM 266)
Subsystem of Path2Models BMID000000140762, a genome-scale metabolic model of Chlorobium phaeobacteroides (strain DSM 266). It holds 3 reactions and 7 genes.
The model assigns no subsystems; reactions are grouped by the KEGG pathway of their KEGG reaction, so a group may be only a fragment of its pathway. Arrows are two-way because the pipeline did not curate directions.

reaction | equation | compartment | EC | gene rule | PMID
ATP:D-glucose 6-phosphotransferase | H(+) + beta-D-glucose 6-phosphate(2-) + ADP <-> ATP + D-glucopyranose | intracellular | 2.7.1.1, 2.7.1.2 | Cpha266_2372 | -
FMNH2:NAD+ oxidoreductase | 2 H(+) + NADH(2-) + flavin mononucleotide <-> FMNH2 + NAD(+) | intracellular | 1.5.1.-, 1.5.1.29, 1.5.1.39, 1.5.1.41, 1.5.1.42 | MetaCyc_GHX4_777_MONOMER or MetaCyc_GHX4_1597_MONOMER or MetaCyc_GHX4_2016_MONOMER | -
FMNH2:NADP+ oxidoreductase | 2 H(+) + flavin mononucleotide + NADPH <-> FMNH2 + NADP(+) | intracellular | 1.5.1.-, 1.5.1.29, 1.5.1.38, 1.5.1.39 | MetaCyc_GHX4_63_MONOMER or MetaCyc_GHX4_808_MONOMER or MetaCyc_GHX4_1998_MONOMER | -